Transport in Ruminococcus flavefaciens XPD3002
Subsystem of EMBL GEMs Ruminococcus flavefaciens XPD3002, a genome-scale metabolic model of Ruminococcus flavefaciens XPD3002. It holds 45 reactions and 27 genes.
The model file names no subsystems; reactions are grouped by the subsystem or pathway that their identifiers have in BiGG, VMH, KEGG or MetaCyc, so a group may be only a fragment of its pathway.

1. 5 Methylthio D ribose transport inout via proton symport
   5-Methylthio-D-ribose [extracellular space] + H+ [extracellular space] <=> 5-Methylthio-D-ribose [cytosol] + H+ [cytosol]

2. N acetyl D mannosamine proton symport
   N-Acetyl-D-mannosamine [extracellular space] + H+ [extracellular space] => N-Acetyl-D-mannosamine [cytosol] + H+ [cytosol]

3. Calcium efflux  via ABC system, EC 3.6.3, 3.6.3.8
   ATP [cytosol] + Calcium [cytosol] + H2O [cytosol] => ADP [cytosol] + H+ [cytosol] + Phosphate [cytosol] + Calcium [extracellular space]
   Genes: WP_082334997.1

4. Cadmium transport out via ABC system, EC 3.6.3.46
   ATP [cytosol] + Cadmium [cytosol] + H2O [cytosol] => ADP [cytosol] + H+ [cytosol] + Phosphate [cytosol] + Cadmium [extracellular space]
   Genes: WP_075423629.1 or WP_075423793.1

5. Chloride transport via proton antiport (2:1) (periplasm)
   H+ [cytosol] + 2 Chloride [extracellular space] <=> 2 Chloride [cytosol] + H+ [extracellular space]

6. Cobalt transport via ABC system
   ATP [cytosol] + H2O [cytosol] + Co2+ [extracellular space] => ADP [cytosol] + Co2+ [cytosol] + H+ [cytosol] + Phosphate [cytosol]
   Genes: WP_075423517.1 and WP_075423519.1 and WP_075423520.1

7. Copper export via ATPase, EC 3.6.3.4
   ATP [cytosol] + Cu2+ [cytosol] + H2O [cytosol] => ADP [cytosol] + H+ [cytosol] + Phosphate [cytosol] + Cu2+ [extracellular space]
   Genes: WP_075425314.1

8. Cys Gly transport in via symport
   Cys-Gly [extracellular space] + H+ [extracellular space] => Cys-Gly [cytosol] + H+ [cytosol]

9. D-alanine transport via proton symport
   D-Alanine [extracellular space] + H+ [extracellular space] <=> D-Alanine [cytosol] + H+ [cytosol]
   Genes: WP_075424427.1

10. Dodecanoate transport via proton symport
   Dodecanoate (n-C12:0) [periplasm] + H+ [periplasm] => Dodecanoate (n-C12:0) [cytosol] + H+ [cytosol]

11. D-serine transport via proton symport
   H+ [extracellular space] + D-Serine [extracellular space] <=> H+ [cytosol] + D-Serine [cytosol]
   Genes: WP_075424427.1

12. Fructose 6 phosphate transport via phosphate antiport
   2 Phosphate [cytosol] + D-Fructose 6-phosphate [extracellular space] => D-Fructose 6-phosphate [cytosol] + 2 Phosphate [extracellular space]

13. Iron (II) transport via ABC system
   ATP [cytosol] + H2O [cytosol] + Fe2+ [extracellular space] => ADP [cytosol] + Fe2+ [cytosol] + H+ [cytosol] + Phosphate [cytosol]
   Genes: WP_075423977.1 or WP_075424913.1 or (WP_075423141.1 and WP_075424913.1)

14. Folate transport via proton simport
   H+ [extracellular space] + Folate [extracellular space] <=> H+ [cytosol] + Folate [cytosol]

15. Formate transport in via proton symport
   Formate [extracellular space] + H+ [extracellular space] => Formate [cytosol] + H+ [cytosol]
   Genes: WP_075425358.1

16. Galactitol transport via PEP:Pyr PTS
   Phosphoenolpyruvate [cytosol] + Galactitol [extracellular space] => Galactitol 1-phosphate [cytosol] + Pyruvate [cytosol]

17. D-glucuronate transport via proton symport, reversible
   D-Glucuronate [extracellular space] + H+ [extracellular space] <=> D-Glucuronate [cytosol] + H+ [cytosol]

18. L-glutamate transport via ABC system, EC 3.6.3.21
   ATP [cytosol] + H2O [cytosol] + L-Glutamate [extracellular space] => ADP [cytosol] + L-Glutamate [cytosol] + H+ [cytosol] + Phosphate [cytosol]
   Genes: WP_075424809.1 and WP_075424810.1

19. Glucan transport via ATP transporter
   ATP [cytosol] + H2O [cytosol] + Beta-1,3/1,4-glucan (Barley, n=6, Glc beta1->3,4 Glc) [extracellular space] => ADP [cytosol] + H+ [cytosol] + Phosphate [cytosol] + Beta-1,3/1,4-glucan (Barley, n=6, Glc beta1->3,4 Glc) [cytosol]

20. Glucan transport via ATP transporter
   ATP [cytosol] + H2O [cytosol] + Beta-1,3/1,4-glucan (Barley, n=4, Glc beta1->3,4 Glc) [extracellular space] => ADP [cytosol] + H+ [cytosol] + Phosphate [cytosol] + Beta-1,3/1,4-glucan (Barley, n=4, Glc beta1->3,4 Glc) [cytosol]

21. Hexadecanoate transport via proton symport
   H+ [periplasm] + Hexadecanoate (n-C16:0) [periplasm] => H+ [cytosol] + Hexadecanoate (n-C16:0) [cytosol]

22. Ydroxyphenylacetate transport in via proton symporter
   H+ [extracellular space] + 4-Hydroxyphenylacetate [extracellular space] <=> H+ [cytosol] + 4-Hydroxyphenylacetate [cytosol]

23. Indoleacetaldehyde transport  extracellular
   Indole 3 acetaldehyde [cytosol] <=> Indole 3 acetaldehyde [extracellular space]

24. Potassium transport via uniport (facilitated diffusion)
   Potassium [extracellular space] => Potassium [cytosol]
   Genes: WP_075424699.1

25. Lactose transport via ABC system (import)
   ATP [cytosol] + H2O [cytosol] + Lactose [extracellular space] => ADP [cytosol] + H+ [cytosol] + Lactose [cytosol] + Phosphate [cytosol]
   Genes: WP_075423827.1 and WP_075423828.1 and WP_082334893.1

26. Laminoribiose transport via ABC-transporter
   ATP [cytosol] + H2O [cytosol] + Laminaribiose [extracellular space] => ADP [cytosol] + H+ [cytosol] + Phosphate [cytosol] + Laminaribiose [cytosol]

27. Malate HNa lactate antiporter
   L-Lactate [cytosol] + Sodium [cytosol] + 2 H+ [extracellular space] + L-Malate [extracellular space] => 2 H+ [cytosol] + L-Malate [cytosol] + L-Lactate [extracellular space] + Sodium [extracellular space]

28. Magnesium transport via ABC system, EC 3.6.3.2
   ATP [cytosol] + H2O [cytosol] + Magnesium [extracellular space] => ADP [cytosol] + H+ [cytosol] + Magnesium [cytosol] + Phosphate [cytosol]
   Genes: WP_075423957.1

29. Magnesium transport in/out via permease (no H+)
   Magnesium [extracellular space] => Magnesium [cytosol]
   Genes: WP_075423278.1

30. O-antigen unit (O5) translocase
   H+ [periplasm] + Undecaprenyl diphosphate galactose-rhamnose-mannose-abequose-acetyl [cytosol] => H+ [cytosol] + Undecaprenyl diphosphate galactose-rhamnose-mannose-abequose-acetyl [periplasm]

31. O-antigen unit (O5) translocase
   Undecaprenyl diphosphate galactose-rhamnose-mannose-abequose-acetyl [periplasm] => Undecaprenyl diphosphate galactose-rhamnose-mannose-abequose-acetyl [extracellular space]

32. Octadecanoate transport via proton symport
   H+ [periplasm] + Octadecanoate (n-C18:0) [periplasm] => H+ [cytosol] + Octadecanoate (n-C18:0) [cytosol]

33. Octadecenoate transport via proton symport
   H+ [periplasm] + Octadecenoate (n-C18:1) [periplasm] => H+ [cytosol] + Octadecenoate (n-C18:1) [cytosol]

34. PACt2r
   H+ [extracellular space] + Phenylacetic acid [extracellular space] <=> H+ [cytosol] + Phenylacetic acid [cytosol]

35. Pdima translocase
   Phthiocerol dimycocerosate A (Mtb) [cytosol] => Phthiocerol dimycocerosate A (Mtb) [extracellular space]

36. Phosphate transport in/out via three Na+ symporter
   3 Sodium [extracellular space] + Phosphate [extracellular space] => 3 Sodium [cytosol] + Phosphate [cytosol]
   Genes: WP_075423532.1

37. Sulfate transport in via proton symport
   H+ [extracellular space] + Sulfate [extracellular space] => H+ [cytosol] + Sulfate [cytosol]
   Genes: WP_075423099.1 or WP_075424244.1

38. Spermidine transport via ABC system, EC 3.6.3.31
   ATP [cytosol] + H2O [cytosol] + Spermidine [extracellular space] => ADP [cytosol] + H+ [cytosol] + Phosphate [cytosol] + Spermidine [cytosol]
   Genes: WP_075423351.1 and WP_075423352.1 and WP_075423353.1 and WP_075423354.1

39. Sulfur diffusion
   Sulfur [extracellular space] <=> Sulfur [cytosol]
   Genes: none (spontaneous)

40. Sulfate transport via ABC system, EC 3.6.3.25
   ATP [cytosol] + H2O [cytosol] + Sulfate [extracellular space] => ADP [cytosol] + H+ [cytosol] + Phosphate [cytosol] + Sulfate [cytosol]
   Genes: WP_075423099.1

41. Thymidine transport in via proton symport
   H+ [extracellular space] + Thymidine [extracellular space] => H+ [cytosol] + Thymidine [cytosol]

42. Thiosulfate transport via ABC system, EC 3.6.3.25
   ATP [cytosol] + H2O [cytosol] + Thiosulfate [extracellular space] => ADP [cytosol] + H+ [cytosol] + Phosphate [cytosol] + Thiosulfate [cytosol]
   Genes: WP_075423099.1

43. Tetradecanoate transport via proton symport
   H+ [periplasm] + Tetradecanoate (n-C14:0) [periplasm] => H+ [cytosol] + Tetradecanoate (n-C14:0) [cytosol]

44. Xylotriose ABC transport
   ATP [cytosol] + H2O [cytosol] + Xylotriose [extracellular space] => ADP [cytosol] + H+ [cytosol] + Phosphate [cytosol] + Xylotriose [cytosol]

45. Xylobiose ABC transport
   ATP [cytosol] + H2O [cytosol] + Xylobiose [extracellular space] => ADP [cytosol] + H+ [cytosol] + Phosphate [cytosol] + Xylobiose [cytosol]

Genes: WP_082334997.1, WP_075423629.1, WP_075423793.1, WP_075423517.1, WP_075423519.1, WP_075423520.1, WP_075425314.1, WP_075424427.1, WP_075423977.1, WP_075424913.1, WP_075423141.1, WP_075425358.1, WP_075424809.1, WP_075424810.1, WP_075424699.1, WP_075423827.1, WP_075423828.1, WP_082334893.1, WP_075423957.1, WP_075423278.1, WP_075423532.1, WP_075423099.1, WP_075424244.1, WP_075423351.1, WP_075423352.1, WP_075423353.1, WP_075423354.1